One subsystem of EMBL GEMs Lactobacillus panis DSM 6035, a genome-scale metabolic model of Lactobacillus panis DSM 6035: 8 reactions and 8 genes.
The model file names no subsystems; reactions are grouped by the subsystem or pathway that their identifiers have in BiGG, VMH, KEGG or MetaCyc, so a group may be only a fragment of its pathway.

1. Acetate kinase, EC 2.7.2.15
   Acetate + ATP <=> Acetyl phosphate + ADP  (cytosol)
   Genes: WP_047769649.1

2. Phosphotransacetylase, EC 2.3.1.8
   Acetyl-CoA + Phosphate <=> Acetyl phosphate + CoA  (cytosol)
   Genes: WP_047769363.1

3. Aldose reductase (acetol)
   Acetol + H+ + NADPH => (S)-Propane-1,2-diol + NADP+  (cytosol)
   Genes: WP_047768420.1

4. D-Lactaldehyde NAD+ oxidoreductase (glutathione-formylating)
   Reduced glutathione + D-Lactaldehyde + NAD+ <=> H+ + (R)-S-Lactoylglutathione + NADH  (cytosol)

5. D-lactate dehydrogenase, EC 1.1.1.28
   D-Lactate + NAD+ <=> H+ + NADH + Pyruvate  (cytosol)
   Genes: WP_047766895.1 or WP_047770106.1

6. Acetaldehyde dehydrogenase (acetylating), EC 1.2.1.10
   Acetaldehyde + CoA + NAD+ <=> Acetyl-CoA + H+ + NADH  (cytosol)
   Genes: WP_047769224.1

7. Alcohol dehydrogenase  reverse rxn  acetaldehyde   ethanol, EC 1.1.1.71
   Acetaldehyde + H+ + NADH => Ethanol + NAD+  (cytosol)
   Genes: WP_047767422.1 or WP_047768246.1

8. Alcohol dehydrogenase (ethanol), EC 1.1.1.71
   Ethanol + NAD+ <=> Acetaldehyde + H+ + NADH  (cytosol)
   Genes: WP_047767422.1 or WP_047768246.1 or WP_047768420.1

Genes: WP_047769224.1, WP_047769649.1, WP_047767422.1, WP_047768246.1, WP_047768420.1, WP_047766895.1, WP_047770106.1, WP_047769363.1

Subsystem: Pyruvate metabolism